Galactose metabolism in Bacteroides massiliensis (metagenomic species pangenome msp_0040)
Subsystem of Gut microbiome atlas model msp_0040, a genome-scale metabolic model of Bacteroides massiliensis (metagenomic species pangenome msp_0040). It holds 23 reactions.
The model file names no subsystems; reactions are grouped by the subsystem or pathway that their identifiers have in BiGG, VMH, KEGG or MetaCyc, so a group may be only a fragment of its pathway.

reaction | equation | compartment | EC | gene rule | PMID
rxn00214: UDPglucose 4-epimerase | UDP-glucose <-> UDP-galactose | cytosol | 5.1.3.2 | - | -
rxn00358: UDP-D-galactopyranose furanomutase | UDP-galactose <-> UDP-D-galacto-1,4-furanose | cytosol | 5.4.99.9 | - | -
rxn00819: Galactosylglycerol galactohydrolase | H2O + Galactosylglycerol -> Glycerol + Galactose | cytosol | 3.2.1.22 | - | -
rxn00808: ATP:D-galactose 1-phosphotransferase | ATP + Galactose -> ADP + D-Galactose 1-phosphate | cytosol | 2.7.1.6 | - | -
rxn11551: D-Galactose:NAD+ 1-oxidoreductase | NADH + H+ + Galactose <-> NAD + Dulcose | cytosol | 1.1.1.21 | - | -
rxn06934: Protein-N(pai)-phosphohistidine:sugar N(pai)-phosphotransferase | H+ + Dulcose + Protein N-pros-phosphohistidine -> Galactitol 1-phosphate + Protein histidine | cytosol | 2.7.1.69 | - | -
rxn11552: D-Galactose:NADP+ 1-oxidoreductase | NADPH + H+ + Galactose <-> NADP + Dulcose | cytosol | 1.1.1.21 | - | -
rxn00890: 1-alpha-D-Galactosyl-myo-inositol galactohydrolase | H2O + Galactinol -> Galactose + L-Inositol | cytosol | 3.2.1.22 | - | -
rxn00977: Epimelibiose galactohydrolase | H2O + Epimelibiose -> Galactose + D-Mannose | cytosol | 3.2.1.22 | - | -
rxn02093: Melibiitol galactohydrolase | H2O + Melibiitol -> Galactose + Sorbitol | cytosol | 3.2.1.22 | - | -
rxn02173: D-Galactonate hydro-lyase | D-Galactonate -> H2O + 2-Dehydro-3-deoxy-D-galactonate | cytosol | 4.2.1.6 | - | -
rxn02318: D-Galactose 6-phosphate ketol-isomerase | 6-Phospho-D-galactose <-> D-Tagatose 6-phosphate | cytosol | 5.3.1.26 | - | -
rxn02314: ATP:D-tagatose-6-phosphate 1-phosphotransferase | ATP + D-Tagatose 6-phosphate -> ADP + D-Tagatose 1,6-biphosphate | cytosol | 2.7.1.11, 2.7.1.144, 2.7.1.145, 2.7.1.56 | - | -
rxn00787: D-Tagatose 1,6-bisphosphate triosephosphate lyase | D-Tagatose 1,6-biphosphate <-> Glycerone-phosphate + Glyceraldehyde3-phosphate | cytosol | 4.1.2.40 | - | -
rxn02317: ITP:D-Tagatose 6-phosphate 1-phosphotransferase | ITP + D-Tagatose 6-phosphate <-> IDP + D-Tagatose 1,6-biphosphate | cytosol | 2.7.1.11 | - | -
rxn02315: CTP:D-Tagatose 6-phosphate 1-phosphotransferase | CTP + D-Tagatose 6-phosphate -> CDP + D-Tagatose 1,6-biphosphate | cytosol | 2.7.1.11 | - | -
rxn02316: UTP:D-Tagatose 6-phosphate 1-phosphotransferase | UTP + D-Tagatose 6-phosphate -> UDP + D-Tagatose 1,6-biphosphate | cytosol | 2.7.1.11 | - | -
rxn02596: a-galactosidase (stachyose) | H2O + Stachyose -> Galactose + Melitose | cytosol | 3.2.1.22 | - | -
rxn00818: Raffinose galactohydrolase | H2O + Melitose -> Sucrose + Galactose | cytosol | 3.2.1.22 | - | -
rxn00575: alpha-D-Glucoside glucohydrolase | H2O + Sucrose -> D-Glucose + D-Fructose | cytosol | 3.2.1.20, 3.2.1.26, 3.2.1.48 | - | -
rxn03504: N-Acetyl-D-galactosamine 6-phosphate amidohydrolase | H2O + N-Acetyl-D-galactosamine 6-phosphate -> Acetate + D-Galactosamine 6-phosphate | cytosol | 3.5.1.25 | - | -
rxn03838 | H2O + Manninotriose -> Galactose + Melibiose | cytosol | 3.2.1.22 | - | -
rxn00817: alpha-D-Glucoside glucohydrolase | H2O + Melibiose -> D-Glucose + Galactose | cytosol | 3.2.1.20, 3.2.1.22 | - | -